One subsystem of KBase model GCF_001402875.1, a genome-scale metabolic model of Blastochloris viridis: 18 reactions and 8 genes.
The model file names no subsystems; reactions are grouped by the subsystem or pathway that their identifiers have in BiGG, VMH, KEGG or MetaCyc, so a group may be only a fragment of its pathway.

reaction | equation | compartment | EC | gene rule | PMID
phosphoenolpyruvate:D-arabinose-5-phosphate C-(1-carboxyvinyl)transferase (phosphate-hydrolysing, 2-carboxy-2-oxoethyl-forming) | H2O + Phosphoenolpyruvate + D-Arabinose5-phosphate -> Phosphate + 3-Deoxy-D-manno-octulosonate8-phosphate | cytosol | 2.5.1.55, 4.1.2.16 | BVIR_RS09400 | -
3-Deoxy-D-manno-octulosonate-8-phosphate 8-phosphohydrolase | H2O + 3-Deoxy-D-manno-octulosonate8-phosphate -> Phosphate + KDO | cytosol | 3.1.3.45 | - | -
CTP:3-deoxy-D-manno-octulosonate cytidylyltransferase | CTP + KDO -> PPi + H+ + CMP-KDO | cytosol | 2.7.7.38 | BVIR_RS13490 | -
CMP-3-deoxy-D-manno-oct-2-ulosonate:lipid IVA 3-deoxy-D-manno-oct-2-ulosonate transferase | CMP-KDO + Lipid IV(A) -> CMP + H+ + KDO-lipid IV(A) | cytosol | 2.4.99.12 | - | -
CMP-3-deoxy-D-manno-oct-2-ulosonate:(KDO)-lipid IVA 3-deoxy-D-manno-oct-2-ulosonate transferase | CMP-KDO + KDO-lipid IV(A) -> CMP + H+ + kdo2-lipid iva | cytosol | 2.4.99.13 | - | -
Endotoxin Synthesis (lauroyl transferase) | kdo2-lipid iva + Dodecanoyl-ACP -> Lauroyl-KDO2-lipid IV(A) + ACP | cytosol | 2.3.1.-, 2.3.1.241 | BVIR_RS05120 | -
Endotoxin Synthesis (myristoyl transferase) | Lauroyl-KDO2-lipid IV(A) + Myristoyl-ACP -> kdo2-lipid a + ACP | cytosol | 2.3.1.- | - | -
(R)-3-Hydroxytetradecanoly-[acyl-carrier-protein]:UDP-N-acetyl-glucosamine 3-O-(3-hydroxytetradecanoyl)transferase | UDP-N-acetylglucosamine + H+ + HMA -> UDP-3-O-(beta-hydroxymyristoyl)-N-acetylglucosamine + ACP | cytosol | 2.3.1.129 | BVIR_RS11780 | -
UDP-3-O-[(3R)-3-hydroxymyristoyl]-N-acetylglucosamine amidohydrolase | H2O + UDP-3-O-(beta-hydroxymyristoyl)-N-acetylglucosamine <-> Acetate + UDP-3-O-(beta-hydroxymyristoyl)-D-glucosamine | cytosol | 3.5.1.108 | BVIR_RS02020 | -
(3R)-3-hydroxymyristoyl-[acyl-carrier protein]:UDP-3-O-[(3R)-3-hydroxymyristoyl]-alpha-D-glucosamine N-acetyltransferase | UDP-3-O-(beta-hydroxymyristoyl)-D-glucosamine + HMA -> UDP-2,3-bis(3-hydroxytetradecanoyl)glucosamine + ACP | cytosol | 2.3.1.191 | BVIR_RS11790 | -
UDP-2,3-bis(3-hydroxytetradecanoyl)glucosamine:2,3-bis-(3-hydroxytetradecanoyl)-alpha-D-glucosaminyl-1-phosphate 2,3-bis(3-hydroxytetradecanoyl)-glucosaminyltransferase | UDP-2,3-bis(3-hydroxytetradecanoyl)glucosamine + Lipid X <-> UDP + Lipid A disaccharide | cytosol | 2.4.1.182 | BVIR_RS11770 | -
ATP:2,3,2',3'-tetrakis(3-hydroxytetradecanoyl)-D-glucosaminyl-beta-D-1,6-glucosaminyl-alpha-phosphate 4-O'-phosphotransferase | ATP + Lipid A disaccharide <-> ADP + H+ + Lipid IV(A) | cytosol | 2.7.1.130 | BVIR_RS03660 | -
UDP-2,3-bis[(3R)-3-hydroxymyristoyl]-alpha-D-glucosamine 2,3-bis[(3R)-3-hydroxymyristoyl]-beta-D-glucosaminyl 1-phosphate phosphohydrolase | H2O + UDP-2,3-bis(3-hydroxytetradecanoyl)glucosamine -> 2 H+ + UMP + Lipid X | cytosol | 3.6.1.54 | - | -
D-glycero-beta-D-manno-heptose-7-phosphate aldose-ketose-isomerase | Sedoheptulose7-phosphate -> D-Glycero-D-manno-heptose7-phosphate | cytosol | 5.3.1.28 | - | -
ATP:D-glycero-beta-D-manno-heptose 7-phosphate 1-phosphotransferase | ATP + D-Glycero-D-manno-heptose7-phosphate -> ADP + H+ + D-Glycero-D-manno-heptose1-7-bisphosphate | cytosol | 2.7.1.167 | - | -
D-glycero-beta-D-manno-heptose 1,7-bisphosphate 7-phosphohydrolase | H2O + D-Glycero-D-manno-heptose1-7-bisphosphate -> Phosphate + D-Glycero-D-manno-heptose1-phosphate | cytosol | 3.1.3.82 | - | -
ATP:D-glycero-beta-D-manno-heptose 1-phosphate adenylyltransferase | ATP + D-Glycero-D-manno-heptose1-phosphate -> PPi + ADP-D-glycero-D-manno-heptose | cytosol | 2.7.7.70 | - | -
ADP-D-glycero-D-manno-heptose 6-epimerase | ADP-D-glycero-D-manno-heptose -> ADP-L-glycero-D-manno-heptose | cytosol | 5.1.3.20 | - | -

Subsystem: Lipopolysaccharide biosynthesis